One subsystem of Path2Models BMID000000140858, a genome-scale metabolic model of Schizosaccharomyces pombe (strain 972 / ATCC 24843): 20 reactions and 30 genes.
The model assigns no subsystems; reactions are grouped by the KEGG pathway of their KEGG reaction, so a group may be only a fragment of its pathway. Arrows are two-way because the pipeline did not curate directions.

1. alpha-D-Glucose 6-phosphate ketol-isomerase, EC 5.3.1.9
   beta-D-fructofuranose 6-phosphate(2-) <=> alpha-D-glucose 6-phosphate(2-)  (intracellular)
   Genes: pgi1

2. alpha-D-Glucose 1-phosphate 1,6-phosphomutase, EC 5.4.2.10, 5.4.2.2, 5.4.2.5, 5.4.2.6, 5.4.2.8
   alpha-D-glucose 6-phosphate(2-) <=> alpha-D-glucose 1-phosphate(2-)  (intracellular)
   Genes: pgm1 or pgm2

3. UTP:alpha-D-glucose-1-phosphate uridylyltransferase, EC 2.7.7.9
   H(+) + diphosphate(3-) + UDP-D-glucose(2-) <=> H(+) + UTP (3-) + alpha-D-glucose 1-phosphate(2-)  (intracellular)
   Genes: fyu1 or ugp1

4. ATP:alpha-D-glucose 6-phosphotransferase, EC 2.7.1.1, 2.7.1.2
   H(+) + alpha-D-glucose 6-phosphate(2-) + ADP <=> ATP + alpha-D-glucose  (intracellular)
   Genes: hxk1 or hxk2

5. sucrose alpha-glucohydrolase, EC 3.2.1.20, 3.2.1.21, 3.2.1.22, 3.2.1.26, 3.2.1.48
   sucrose + H2O <=> beta-D-fructofuranose + alpha-D-glucose  (intracellular)
   Genes: agl1 or mal1 or inv2 or inv1

6. D-Glucoside glucohydrolase, EC 3.2.1.21
   H2O + D-glucoside <=> a primary alcohol + alpha-D-glucose  (intracellular)
   Genes: SPOM_SPBC1683.04

7. 1,4-alpha-D-Glucan glucohydrolase, EC 3.2.1.10, 3.2.1.3
   starch + H2O <=> starch + alpha-D-glucose  (intracellular)
   Genes: meu17

8. 1,4-alpha-D-Glucan glucanohydrolase, EC 3.2.1.1
   starch <=> starch + H2O  (intracellular)
   Genes: aah2 or mde5 or meu7 or aah1

9. maltose glucohydrolase, EC 3.2.1.20
   maltose + H2O <=> 2 alpha-D-glucose  (intracellular)
   Genes: agl1 or mal1

10. 1,4-alpha-D-Glucan glucohydrolase, EC 3.2.1.58
   H2O + 1,3-beta-D-Glucan <=> 1,3-beta-D-Glucan + alpha-D-glucose  (intracellular)
   Genes: exg2 or bgl2 or exg1

11. UDP-glucose:glycogen 4-alpha-D-glucosyltransferase, EC 2.4.1.34
   UDP + 1,3-beta-D-Glucan <=> 1,3-beta-D-Glucan + UDP-D-glucose(2-)  (intracellular)
   Genes: bgs3 or bgs2 or bgs1 or bgs4

12. UDPglucose:D-glucose-6-phosphate 1-alpha-D-glucosyltransferase, EC 2.4.1.15
   H(+) + UDP + alpha,alpha-trehalose 6-phosphate(2-) <=> alpha-D-glucose 6-phosphate(2-) + UDP-D-glucose(2-)  (intracellular)
   Genes: tpp1 or SPOM_SPAC22F8.05 or tps1 or tps2 or tps3

13. Sucrose 6-phosphate fructohydrolase, EC 3.2.1.26, 3.2.1.-
   H2O + Sucrose 6-phosphate <=> beta-D-fructofuranose + alpha-D-glucose 6-phosphate(2-)  (intracellular)
   Genes: inv2 or inv1

14. alpha-D-Glucose 6-phosphate phosphohydrolase, EC 3.1.3.9
   H2O + alpha-D-glucose 6-phosphate(2-) <=> phosphate + alpha-D-glucose  (intracellular)
   Genes: hxk1 or hxk2

15. ATP:D-fructose 6-phosphotransferase, EC 2.7.1.1, 2.7.1.4
   H(+) + ADP + beta-D-fructofuranose 6-phosphate(2-) <=> beta-D-fructofuranose + ATP  (intracellular)
   Genes: hxk1 or hxk2

16. cellobiose glucohydrolase, EC 3.2.1.21
   H2O + cellobiose <=> 2 beta-D-glucose  (intracellular)
   Genes: SPOM_SPBC1683.04

17. 1,4-beta-D-Glucan glucohydrolase, EC 3.2.1.21
   H2O + Cellulose <=> beta-D-glucose + Cellulose  (intracellular)
   Genes: SPOM_SPBC1683.04

18. Trehalose-6-phosphate phosphohydrolase, EC 3.1.3.12
   H2O + alpha,alpha-trehalose 6-phosphate(2-) <=> alpha,alpha-trehalose + phosphate  (intracellular)
   Genes: tpp1 or SPOM_SPAC22F8.05 or tps2 or tps3

19. alpha,alpha-trehalose glucohydrolase, EC 3.2.1.28
   alpha,alpha-trehalose + H2O <=> 2 D-glucopyranose  (intracellular)
   Genes: ntp1

20. 1,4-alpha-D-Glucan:1,4-alpha-D-glucan 4-alpha-D-glycosyltransferase, EC 2.4.1.25
   maltose <=> D-glucopyranose + linear maltodextrin  (intracellular)
   Genes: agl1 or mal1

Genes: pgi1, pgm1, pgm2, hxk1, hxk2, fyu1, ugp1, SPOM_SPBC1683.04, inv2, inv1, agl1, mal1, bgs3, bgs2, bgs1, bgs4, tpp1, SPOM_SPAC22F8.05, tps1, tps2, tps3, ntp1, aah2, mde5, meu7, aah1, meu17, exg2, bgl2, exg1

Subsystem: Starch and sucrose metabolism